Bacillota_E_sp_3 (MetabioinfomicsLab/Sanguineti_2025_code): seed.pwy365
Organism: an organism or community that the file does not name
31 reactions and 8 genes.

1. O-acetyl-L-homoserine:methanethiol 3-amino-3-carboxypropyltransferase (rxn00453_c0), EC 2.5.1.49
   MTTL + O-Acetyl-L-homoserine → H+ + L-Methionine + Acetate  (cytosol)
   Genes: mca_mca_bin_173119_contig_155851_1370_2533

2. O3-Acetyl-L-serine acetate-lyase (adding hydrogen sulfide) (rxn02246_c0), EC 2.5.1.47
   O-Acetyl-L-serine + H2S2O3 ⇌ H+ + Acetate + S-sulfocysteine  (cytosol)
   Genes: mca_mca_bin_173119_contig_143898_4430_3507

3. O-Acetyl-L-homoserine succinate-lyase (adding cysteine) (rxn02302_c0), EC 4.2.99.9, 2.5.1.48
   O-Acetyl-L-homoserine + L-Cysteine ⇌ H+ + Acetate + Cystathionine  (cytosol)
   Genes: mca_mca_bin_173119_contig_155851_1358_2527

4. O-Acetylhomoserine succinate-lyase (adding cysteine) (rxn03382_c0), EC 4.2.99.9, 2.5.1.48
   Selenocysteine + O-Acetylhomoserine ⇌ H+ + Acetate + Selenocystathionine  (cytosol)
   Genes: mca_mca_bin_173119_contig_155851_1358_2527

5. cysteine synthase (Selenide) (rxn09886_c0), EC 2.5.1.47
   O-Acetyl-L-serine + Selenide ⇌ H+ + Acetate + L-Selenocysteine  (cytosol)
   Genes: mca_mca_bin_173119_contig_143898_4430_3507

6. Selenocystathionine Lysteine-lyase (deaminating) (rxn03374_c0), EC 4.4.1.1, 4.2.1.15
   H2O + Selenocystathionine ⇌ NH3 + 2-Oxobutyrate + Selenocysteine  (cytosol)
   Genes: mca_mca_bin_173119_contig_155851_1370_2533

7. Selenomethionine methanethiol-lyase (deaminating) (rxn03263_c0), EC 4.4.1.1, 4.2.1.15
   H2O + Selenomethionine ⇌ NH3 + 2-Oxobutyrate + Methaneselenol  (cytosol)
   Genes: mca_mca_bin_173119_contig_155851_1370_2533

8. O4-succinyl-L-homoserine:L-selenocysteine Se-(3-amino-3-carboxypropyl)transferase (rxn03383_c0), EC 4.2.99.9, 2.5.1.48
   Selenocysteine + O-Succinylhomoserine ⇌ H+ + Succinate + Selenocystathionine  (cytosol)
   Genes: mca_mca_bin_173119_contig_155851_1358_2527

9. O-Succinyl-L-homoserine succinate-lyase (adding cysteine) (rxn01816_c0), EC 4.2.99.9, 2.5.1.48
   H+ + Cystathionine + Succinate ⇌ L-Cysteine + O-Succinyl-L-homoserine  (cytosol)
   Genes: mca_mca_bin_173119_contig_155851_1358_2527

10. L-Cysteine hydrogen-sulfide-lyase (deaminating; pyruvate-forming) (rxn00566_c0), EC 4.4.1.1, 4.2.1.15
   H2O + L-Cysteine → H+ + NH3 + Pyruvate + H2S  (cytosol)
   Genes: mca_mca_bin_173119_contig_155851_1370_2533

11. L-Cystine L-Cysteine-lyase (deaminating) (rxn01735_c0), EC 4.4.1.1, 4.2.1.15
   H2O + L-Cystine ⇌ NH3 + Pyruvate + Thiocysteine  (cytosol)
   Genes: mca_mca_bin_173119_contig_155851_1370_2533

12. O3-acetyl-L-serine:hydrogen-sulfide 2-amino-2-carboxyethyltransferase (rxn00649_c0), EC 2.5.1.47
   H2S + O-Acetyl-L-serine → Acetate + L-Cysteine  (cytosol)

13. (R)-4'-Phosphopantothenate:L-cysteine ligase (rxn09177_c0), EC 6.3.2.5
   L-Cysteine + CTP + 4-phosphopantothenate → 2 H+ + PPi + (R)-4'-Phosphopantothenoyl-L-cysteine + CMP  (cytosol)
   Genes: mca_mca_bin_173119_contig_70851_628_1803

14. (R)-4'-Phosphopantothenate:L-cysteine ligase (rxn12512_c0), EC 6.3.2.5
   ATP + L-Cysteine + 4-phosphopantothenate → 2 H+ + AMP + PPi + (R)-4'-Phosphopantothenoyl-L-cysteine  (cytosol)
   Genes: mca_mca_bin_173119_contig_70851_628_1803

15. O-Succinyl-L-homoserine succinate-lyase (adding cysteine) (rxn15395_c0), EC 4.2.99.9, 2.5.1.48
   L-Cysteine + O-Succinyl-L-homoserine ⇌ H+ + Succinate + (2R)-2-azaniumyl-4-{[(2R)-2-azaniumyl-2-carboxylatoethyl]sulfanyl}butanoate  (cytosol)
   Genes: mca_mca_bin_173119_contig_155851_1358_2527

16. O4-succinyl-L-homoserine:hydrogen sulfide S-(3-amino-3-carboxypropyl)transferase (rxn05957_c0), EC 4.2.99.9, 2.5.1.48
   H2S + O-Succinyl-L-homoserine ⇌ Homocysteine + Succinate  (cytosol)
   Genes: mca_mca_bin_173119_contig_155851_1358_2527

17. L-cystathionine L-homocysteine-lyase (deaminating; pyruvate-forming) (rxn15166_c0), EC 4.4.1.8, 4.4.1.13
   H2O + (2R)-2-azaniumyl-4-{[(2R)-2-azaniumyl-2-carboxylatoethyl]sulfanyl}butanoate → NH3 + Pyruvate + Homocysteine  (cytosol)
   Genes: mca_mca_bin_173119_contig_155851_1358_2539

18. O-acetyl-L-homoserine:hydrogen sulfide S-(3-amino-3-carboxypropyl)transferase (rxn00952_c0), EC 2.5.1.49
   O-Acetyl-L-homoserine + H2S → Acetate + Homocysteine  (cytosol)
   Genes: mca_mca_bin_173119_contig_155851_1370_2533

19. O-succinylhomoserine lyase (methanethiol) (rxn09948_c0), EC 4.2.99.9, 2.5.1.48
   MTTL + O-Succinyl-L-homoserine → H+ + L-Methionine + Succinate  (cytosol)
   Genes: mca_mca_bin_173119_contig_155851_1358_2527

20. ATP:L-methionine S-adenosyltransferase (rxn00126_c0), EC 2.5.1.6, 2.4.2.13
   H2O + ATP + L-Methionine → Phosphate + H+ + PPi + S-Adenosyl-L-methionine  (cytosol)
   Genes: mca_mca_bin_173119_contig_63917_1505_2677

21. Selenocystathionine L-homocysteine-lyase (deaminating) (rxn03379_c0), EC 4.4.1.8, 4.4.1.13
   H2O + Selenocystathionine → NH3 + Pyruvate + Selenohomocysteine  (cytosol)
   Genes: mca_mca_bin_173119_contig_155851_1358_2539

22. 5-methyltetrahydropteroyltri-L-glutamate:L-selenohomocysteine Se-methyltransferase (rxn16206_c0), EC 2.1.1.13
   Selenohomocysteine + 5-Methyltetrahydropteroyltri-L-glutamate ⇌ Selenomethionine + Tetrahydropteroyltri-L-glutamate  (cytosol)
   Genes: mca_mca_bin_173119_contig_90383_69_1721

23. ATP:L-selenomethione S-adenosyltransferase (rxn03264_c0), EC 2.5.1.6, 2.4.2.13
   H2O + ATP + Selenomethionine → Phosphate + H+ + PPi + Se-Adenosylselenomethionine  (cytosol)
   Genes: mca_mca_bin_173119_contig_63917_1505_2677

24. O-phosphorylhomoserine:selenocysteine Se-(3-amino-3-carboxypropyl)transferase (rxn06820_c0), EC 4.2.99.9, 2.5.1.48
   Selenocysteine + O-Phosphorylhomoserine ⇌ Phosphate + H+ + Selenocystathionine  (cytosol)
   Genes: mca_mca_bin_173119_contig_155851_1358_2527

25. O-phosphorylhomoserine:selenocysteine Se-(3-amino-3-carboxypropyl)transferase (rxn15500_c0), EC 4.2.99.9, 2.5.1.48
   Selenocysteine + O-Phospho-L-homoserine → Phosphate + Selenocystathionine  (cytosol)
   Genes: mca_mca_bin_173119_contig_155851_1358_2527

26. L-cystathionine cysteine-lyase (deaminating; 2-oxobutanoate-forming) (rxn00742_c0), EC 4.4.1.1, 4.2.1.15
   H2O + Cystathionine → NH3 + L-Cysteine + 2-Oxobutyrate  (cytosol)
   Genes: mca_mca_bin_173119_contig_155851_1370_2533

27. Cystathionine L-homocysteine-lyase (deaminating) (rxn00950_c0), EC 4.4.1.8, 4.4.1.13
   H2O + Cystathionine → NH3 + Pyruvate + Homocysteine  (cytosol)
   Genes: mca_mca_bin_173119_contig_155851_1358_2539

28. O3-Acetyl-L-serine acetate-lyase (adding hydrogen sulfide) (rxn02571_c0), EC 2.5.1.47
   O-Acetyl-L-serine + Selenide → H+ + Acetate + Selenocysteine  (cytosol)
   Genes: mca_mca_bin_173119_contig_143898_4430_3507

29. O3-acetyl-L-serine:thiosulfate 2-amino-2-carboxyethyltransferase (reducing, L-cysteine-forming) (rxn05733_c0), EC 2.5.1.49
   O-Acetyl-L-serine + H2S2O3 + trdrd → H+ + Acetate + L-Cysteine + trdox + Sulfite  (cytosol)
   Genes: mca_mca_bin_173119_contig_143898_4430_3507 or mca_mca_bin_173119_contig_155851_1370_2533

30. RS-CH2-CH(NH3+)COO- thiol-lyase (deaminating) (rxn06404_c0), EC 4.4.1.8, 4.4.1.13
   H2O + H+ + S-Aryl-L-cysteine → NH3 + Pyruvate + RSH  (cytosol)
   Genes: mca_mca_bin_173119_contig_155851_1358_2539

31. 2-Aminobut-2-enoate aminohydrolase (spontaneous) (rxn14167_c0), EC 4.4.1.2
   H2O + 2-Aminobut-2-enoate → NH3 + 2-Oxobutyrate  (cytosol)
   Genes: mca_mca_bin_173119_contig_155851_1382_2536